895_or_mb1_mdr_rdr_dp_mb2_lib_bz_fix (JorgeAEP/JorgeEspejel_MasterThesis): Aromatic Compounds Degradation, B Ketoadipate pathway
Organism: an organism or community that the file does not name
19 reactions and 13 genes.
The model file names no subsystems; reactions are grouped by the subsystem or pathway that their identifiers have in BiGG, VMH, KEGG or MetaCyc, so a group may be only a fragment of its pathway.

- 4-Hydroxybenzoate + H+ + NADPH + O2 → 3,4-Dihydroxybenzoate + H2O + NADP+ in the cytosol. 4 hydroxybenzoate NADPHoxygen oxidoreductase  3 hydroxylating (EC 1.14.13.2, 1.14.13.33), encoded by OKGECE_02206.
- 3,4-Dihydroxybenzoate + O2 → Cis,cis-Butadiene-1,2,4-tricarboxylate + 2 H+ in the cytosol. Protocatechuate 3 4 dioxygenase (EC 1.13.11.3), no gene assigned.
- H+ + Cis,cis-Butadiene-1,2,4-tricarboxylate → 4-Carboxymuconolactone in the cytosol. 3 carboxy cis cis muconate cycloisomerase (EC 5.5.1.2), no gene assigned.
- H+ + 4-Carboxymuconolactone → CO2 + 5-Oxo-4,5-dihydrofuran-2-acetate in the cytosol. 4-CARBOXYMUCONOLACTONE-DECARBOXYLASE-RXN (EC 4.1.1.44), no gene assigned.
- Mucolactone ⇌ 5-Oxo-4,5-dihydrofuran-2-acetate in the cytosol. Mucolactone isomerase (EC 5.3.3.4), encoded by OKGECE_00239.
- 5-Oxo-4,5-dihydrofuran-2-acetate + H2O → 3-Oxoadipate + H+ in the cytosol. 3-oxoadipate enol-lactone hydrolase (EC 3.1.1.24), encoded by OKGECE_00247.
- 3-Oxoadipate + Succinyl-CoA → 3-Oxoadipyl-CoA + Succinate in the cytosol. 3-oxoadipate CoA-transferase (EC 2.8.3.6), no gene assigned.
- Benzoate + H+ + NADH + O2 → Cis-1,2-Dihydroxycyclohexa-3,5-diene-1-carboxylate + NAD+ in the cytosol. Benzoate 1,2-dioxygenase (EC 1.14.12.10), encoded by OKGECE_00241 and OKGECE_00242 and OKGECE_00243.
- Cis-1,2-Dihydroxycyclohexa-3,5-diene-1-carboxylate + NAD+ → Catechol + CO2 + NADH in the cytosol. 1,2-dihydrodihydroxybenzoate dehydrogenase (EC 1.3.1.25), encoded by OKGECE_00244.
- Catechol + O2 → Cis,cis-Muconate + 2 H+ in the cytosol. Catechol 1,2-dioxygenase; (EC 1.13.11.1), encoded by OKGECE_00240.
- Cis,cis-Muconate + H+ ⇌ Mucolactone in the cytosol. Muconate cycloisomerase (EC 5.5.1.1), encoded by OKGECE_00238.
- 3,4-Dihydroxy-trans-cinnamate + ATP + CoA → AMP + Caffeoyl-CoA + Diphosphate in the cytosol. Feruloyl coenzyme A synthetase  AMP forming (EC 6.2.1.12), no gene assigned.
- Caffeoyl-CoA + H2O → 3,4-dihydroxybenzaldehyde + Acetyl-CoA in the cytosol. Enoyl CoA hydratasealdolase, encoded by OKGECE_02198.
- 3,4-dihydroxybenzaldehyde + H2O + NAD+ → 3,4-Dihydroxybenzoate + 2 H+ + NADH in the cytosol. Vanillin NAD oxidoreductase  34dhbald, encoded by OKGECE_02200.
- 3-Dehydroshikimate → 3,4-Dihydroxybenzoate + H2O in the cytosol. Dehydroshikimate dehydratase (EC 4.2.1.118), encoded by OKGECE_02188.
- ATP + CoA + Ferulate → AMP + Feruloyl-CoA + Diphosphate in the cytosol. Feruloyl coenzyme A synthetase  AMP forming (EC 6.2.1.12, 6.2.1.34), no gene assigned.
- Feruloyl-CoA + H2O → Acetyl-CoA + Vanillin in the cytosol. Enoyl coa hydratasealdolase (EC 4.1.2.41), encoded by OKGECE_02198.
- H2O + NAD+ + Vanillin → 2 H+ + NADH + Vanillate in the cytosol. VanillinNAD oxidoreductase (EC 1.2.1.67), encoded by OKGECE_02200.
- H+ + NADH + O2 + Vanillate → 3,4-Dihydroxybenzoate + Formaldehyde + H2O + NAD+ in the cytosol. Vanillateoxygen oxidoreductase  demethylating (EC 1.14.13.82), encoded by OKGECE_02204.

Genes: OKGECE_02206, OKGECE_00241, OKGECE_00242, OKGECE_00243, OKGECE_00244, OKGECE_02198, OKGECE_00240, OKGECE_02188, OKGECE_00238, OKGECE_00239, OKGECE_00247, OKGECE_02200, OKGECE_02204